2021361.5 (emmamglass/Gardnerella_Pangenome): Glycine, serine and threonine metabolism
Organism: Bifidobacteriaceae bacterium NR017
11 reactions and 12 genes.
The model file names no subsystems; reactions are grouped by the subsystem or pathway that their identifiers have in BiGG, VMH, KEGG or MetaCyc, so a group may be only a fragment of its pathway.
Gene identifiers with a prefix, such as gvg:HMPREF0421_20042, appear to be sequence matches in KEGG and can belong to other species.

- ATP + L-Aspartate <-> 4-Phospho-L-aspartate + ADP in the cytosol. Aspartate Kinase (EC 2.7.2.4), encoded by gvg:HMPREF0421_20042 or blo:BL0493.
- NADPH + H+ + 4-Phospho-L-aspartate <-> L-Aspartate4-semialdehyde + NADP + Phosphate in the cytosol. Aspartate-Semialdehyde Dehydrogenase (EC 1.2.1.11), encoded by gva:HMPREF0424_0130 or kci:CKCE_0405.
- NAD + L-Homoserine <-> NADH + H+ + L-Aspartate4-semialdehyde in the cytosol. Homoserine Dehydrogenase (EC 1.1.1.3), encoded by gva:HMPREF0424_1231.
- NADP + L-Homoserine <-> NADPH + H+ + L-Aspartate4-semialdehyde in the cytosol. Homoserine Dehydrogenase (EC 1.1.1.3), encoded by gva:HMPREF0424_1231.
- phosphoserine + H2O -> L-Serine + Phosphate in the cytosol. L-O-Phosphoserine phosphohydrolase (EC 3.1.3.3), encoded by gva:HMPREF0424_0898.
- L-Serine -> NH3 + Pyruvate in the cytosol. L-Serine Ammonia-Lyase (EC 4.2.1.13, 4.3.1.17, 4.3.1.19), encoded by gva:HMPREF0424_0569.
- L-Serine + Tetrahydrofolate <-> H2O + Glycine + 5-10-Methylenetetrahydrofolate in the cytosol. 5,10-Methylenetetrahydrofolate:glycine hydroxymethyltransferase (EC 2.1.2.1), encoded by emt:CPZ25_004365.
- L-Serine + Indoleglycerol phosphate <-> H2O + L-Tryptophan + Glyceraldehyde3-phosphate in the cytosol. Tryptophan Synthase (EC 4.2.1.20), encoded by gva:HMPREF0424_1349.
- Creatine + H2O -> Urea + Sarcosine in the cytosol. Creatine amidinohydrolase (EC 3.5.3.3), encoded by bph:Bphy_6284.
- ATP + L-Homoserine -> ADP + H+ + O-Phospho-L-homoserine in the cytosol. ATP:L-homoserine O-phosphotransferase (EC 2.7.1.39), encoded by gva:HMPREF0424_1230.
- O-Phospho-L-homoserine + H2O -> Phosphate + L-Threonine in the cytosol. O-Phospho-L-homoserine phospho-lyase (adding water) (EC 4.2.3.1, 4.2.99.2), encoded by gva:HMPREF0424_1019.